Path2Models BMID000000140379: Taurine and hypotaurine metabolism
Organism: Bacillus subtilis (strain BSn5)
6 reactions and 16 genes.
The model assigns no subsystems; reactions are grouped by the KEGG pathway of their KEGG reaction, so a group may be only a fragment of its pathway. Arrows are two-way because the pipeline did not curate directions.

- H2O + L-alanine zwitterion + NAD(+) <=> H(+) + NADH(2-) + NH4(+) + pyruvate in the intracellular. L-Alanine:NAD+ oxidoreductase (deaminating) (EC 1.4.1.1), encoded by BSn5_06855 or MetaCyc_GHCY_1394_MONOMER.
- H2O + NAD(+) + L-glutamate <=> H(+) + NADH(2-) + NH4(+) + 2-oxoglutarate in the intracellular. L-glutamate:NAD+ oxidoreductase (deaminating) (EC 1.4.1.2, 1.4.1.3, 1.4.1.4), encoded by BSn5_01970 or BSn5_09890 or BSn5_00580 or BSn5_00585 or BSn5_01660 or BSn5_16665 or MetaCyc_GHCY_1996_MONOMER.
- CoA + acetyl phosphate(2-) <=> acetyl-CoA(4-) + phosphate in the intracellular. acetyl-CoA:phosphate acetyltransferase (EC 2.3.1.8), encoded by BSn5_09820 or MetaCyc_GHCY_1982_MONOMER.
- taurine + (5-L-Glutamyl)-peptide <=> a peptide + 5-Glutamyl-taurine in the intracellular. (5-L-glutamyl)-peptide:taurine 5-glutamyltransferase (EC 2.3.2.2), encoded by BSn5_00565 or BSn5_08970.
- acetyl phosphate(2-) + ADP <=> acetate + ATP in the intracellular. ATP:acetate phosphotransferase (EC 2.7.2.1, 2.7.2.15), encoded by BSn5_05575 or MetaCyc_GHCY_1109_MONOMER.
- H(+) + 3-sulfino-L-alanine <=> dioxygen + L-cysteine zwitterion in the intracellular. L-Cysteine:oxygen oxidoreductase (EC 1.13.11.20), encoded by MetaCyc_GHCY_1309_MONOMER.

Genes: BSn5_06855, MetaCyc_GHCY_1394_MONOMER, BSn5_01970, BSn5_09890, BSn5_00580, BSn5_00585, BSn5_01660, BSn5_16665, MetaCyc_GHCY_1996_MONOMER, BSn5_09820, MetaCyc_GHCY_1982_MONOMER, BSn5_00565, BSn5_08970, BSn5_05575, MetaCyc_GHCY_1109_MONOMER, MetaCyc_GHCY_1309_MONOMER